One subsystem of phaeogem Phytophthora infestans, a genome-scale metabolic model of Phytophthora infestans: 7 reactions and 19 genes.

- a (5Z)-dodec-5-enoyl-[acp] + a malonyl-[acp] + H+ -> a (7Z)-3-oxotetradec-7-enoyl-[acp] + a soluble [acyl-carrier protein] + CO2 in the cytosol. RXN-10654, encoded by (PITG_00300T0) or (PITG_03873T0).
- a (7Z)-3-oxotetradec-7-enoyl-[acp] + NADPH + H+ -> a (3R,7Z)-3-hydroxytetradec-7-enoyl-[acp] + NADP+ in the cytosol. RXN-10655, encoded by (PITG_12153T0) or (PITG_05939T0) or (PITG_02428T0) or (PITG_02428T0 and PITG_08421T0 and PITG_19054T0 and PITG_02607T0) or (PITG_00451T0) or (PITG_13257T0) or (PITG_02428T0 and PITG_08421T0 and PITG_19054T0 and PITG_02899T0 and PITG_02901T0 and PITG_02607T0) or (PITG_03465T0).
- a (2E,7Z)-tetradeca-2,7-dienoyl-[acp] + NADH + H+ -> a (7Z)-tetradec-7-enoyl-[acp] + NAD+ in the cytosol. RXN-10657, encoded by (PITG_15045T0) or (PITG_01970T0) or (PITG_04333T0) or (PITG_05196T0).
- a (7Z)-tetradec-7-enoyl-[acp] + a malonyl-[acp] + H+ -> a (9Z)-3-oxohexadec-9-enoyl-[acp] + a soluble [acyl-carrier protein] + CO2 in the cytosol. RXN-10658, encoded by (PITG_00300T0) or (PITG_03873T0).
- a (9Z)-3-oxohexadec-9-enoyl-[acp] + NADPH + H+ -> a (3R,9Z)-3-hydroxyhexadec-9-enoyl-[acp] + NADP+ in the cytosol. RXN-10659, encoded by (PITG_12153T0) or (PITG_05939T0) or (PITG_02428T0) or (PITG_02428T0 and PITG_08421T0 and PITG_19054T0 and PITG_02607T0) or (PITG_00451T0) or (PITG_13257T0) or (PITG_02428T0 and PITG_08421T0 and PITG_19054T0 and PITG_02899T0 and PITG_02901T0 and PITG_02607T0) or (PITG_03465T0).
- H+ + NADH + a (2E,9Z)-hexadeca-2,9-dienoyl-[acp] -> a palmitoleoyl-[acp] + NAD+ in the cytosol. RXN-10661, encoded by (PITG_15045T0) or (PITG_01970T0) or (PITG_04333T0) or (PITG_05196T0).
- a palmitoleoyl-[acp] + H2O -> palmitoleate + a soluble [acyl-carrier protein] + H+ in the cytosol. RXN-9550, encoded by PITG_00211T0 and PITG_21127T0.

Subsystem: palmitoleate biosynthesis I (from (5Z)-dodec-5-enoate)